# Bacterial secretion system - Arthrobacter sp. FB24
KEGG pathway art03070
Organism: Arthrobacter sp. FB24 (Prokaryotes > Bacteria > Actinomycetota > Arthrobacter)
The steps and any description are KEGG's general ones. This genome's genes are matched to them by orthology.
Class: Environmental Information Processing > Membrane transport

Genes
* Arth_2299: protein-export membrane protein SecD [K03072]
* Arth_2298: protein translocase subunit secF [K03074]
* Arth_2996: protein translocase subunit secE/sec61 gamma [K03073]
* Arth_2090: protein translocase subunit secG [K03075]
* Arth_2956: protein translocase subunit secY/sec61 alpha [K03076]
* Arth_2300: protein translocase subunit yajC [K03210]
* Arth_3047: 60 kDa inner membrane insertion protein [K03217]
* Arth_4169: 60 kDa inner membrane insertion protein [K03217]
* Arth_2706: protein translocase subunit secA [K03070; EC 7.4.2.8]
* Arth_2494: signal recognition particle-docking protein FtsY [K03110]
* Arth_2489: signal recognition particle subunit FFH/SRP54 (srp54) [K03106; EC 3.6.5.4]
* Arth_2183: sec-independent translocation protein mttA/Hcf106 [K03116]
* Arth_2793: hypothetical protein [K03117]
* Arth_2184: Sec-independent protein translocase TatC [K03118]
